One subsystem of SRR9222356.asm1 (Gibbons-Lab/2021_microbiome_course_data), a genome-scale metabolic model of an organism or community that the file does not name: 6 reactions and 4 genes.
The model file names no subsystems; reactions are grouped by the subsystem or pathway that their identifiers have in BiGG, VMH, KEGG or MetaCyc, so a group may be only a fragment of its pathway.

- Deamino-NAD+ + H2O -> AMP + 2 H+ + Nicotinate D-ribonucleotide in the cytosol. Deamino-NAD+ nucleotidohydrolase (EC 3.6.1.22, 3.6.1.9), encoded by k79_48_7. KEGG R03004; MetaNetX MNXR97624.
- H2O + Nicotinate D-ribonucleotide -> Nicotinate D-ribonucleoside + Phosphate in the cytosol. 5'-nucleotidase (EC 3.1.3.-, 3.1.3.5), encoded by k79_7_10. Rhea 30935, 30936; KEGG R03346; MetaNetX MNXR102027.
- ATP + Deamino-NAD+ + L-Glutamine + H2O -> AMP + L-Glutamate + H+ + NAD+ + Diphosphate in the cytosol. Nicotinate-mononucleotide adenylyltransferase (EC 6.3.5.1), encoded by k79_63_11. Rhea 24384, 24385; KEGG R00257; MetaNetX MNXR97678.
- H2O + NMN -> Phosphate + N Ribosylnicotinamide in the cytosol. Nicotinamide ribonucleotide phosphohydrolase (EC 3.1.3.-, 3.1.3.5), encoded by k79_7_10. Rhea 30815, 30816; KEGG R02323; MetaNetX MNXR101970.
- Phosphate + N Ribosylnicotinamide <-> H+ + Nicotinamide + Alpha-D-Ribose 1-phosphate in the cytosol. Purine nucleoside phosphorylase (EC 2.4.2.1), encoded by k79_65_61. KEGG R02294; MetaNetX MNXR103048.
- H+ + Nicotinamide + 5-Phospho-alpha-D-ribose 1-diphosphate -> NMN + Diphosphate in the cytosol. NMN synthetase (EC 2.4.2.12), no gene assigned. Rhea 16149, 16150; KEGG R01271; MetaNetX MNXR101911.

Genes: k79_48_7, k79_63_11, k79_7_10, k79_65_61

Subsystem: NAD Metabolism